Clostridium_innocuum_HFG2 (aitorres2/Analysis-of-Metabolic-Interactions-in-a-Synthetic-Consortium-Including-Butyrogenic-Gut-Microbes): lupulone and humulone biosynthesis
Organism: [Clostridium] innocuum
3 reactions.

- ATP + CoA + Acetate → PPi + H+ + AMP + Acetyl-CoA in the cytosol. Acetate:CoA ligase (AMP-forming) (EC 6.2.1.1), no gene assigned.
- ATP + Acetate → PPi + Acetyl adenylate in the cytosol. ATP:acetate adenylyltransferase (EC 6.2.1.1), no gene assigned.
- CoA + Acetyl adenylate → H+ + AMP + Acetyl-CoA in the cytosol. acetyl adenylate:CoA acetyltransferase (EC 6.2.1.1), no gene assigned.